Cardiolipin Biosynthesis CL(11:0/13:0/18:2(9Z,11Z)/21:0) (SMP0258009)

Organism: Mus musculus
Category: Metabolite Pathway / Metabolic

Description:
Cardiolipin (CL) is an important component of the inner mitochondrial membrane where it constitutes about 20% of the total lipid composition. It is essential for the optimal function of numerous enzymes that are involved in mitochondrial energy metabolism (Wikipedia). Cardiolipin biosynthesis occurs mainly in the mitochondria, but there also exists an alternative synthesis route for CDP-diacylglycerol that takes place in the endoplasmic reticulum. This second route may supplement this pathway. All membrane-localized enzymes are coloured dark green in the image. First, dihydroxyacetone phosphate (or glycerone phosphate) from glycolysis is used by the cytosolic enzyme glycerol-3-phosphate dehydrogenase [NAD(+)] to synthesize sn-glycerol 3-phosphate. Second, the mitochondrial outer membrane enzyme glycerol-3-phosphate acyltransferase esterifies an acyl-group to the sn-1 position of sn-glycerol 3-phosphate to form 1-acyl-sn-glycerol 3-phosphate (lysophosphatidic acid or LPA). Third, the enzyme 1-acyl-sn-glycerol-3-phosphate acyltransferase converts LPA into phosphatidic acid (PA or 1,2-diacyl-sn-glycerol 3-phosphate) by esterifying an acyl-group to the sn-2 position of the glycerol backbone. PA is then transferred to the inner mitochondrial membrane to continue cardiolipin synthesis. Fourth, magnesium-dependent phosphatidate cytidylyltransferase catalyzes the conversion of PA into CDP-diacylglycerol. Fifth, CDP-diacylglycerol--glycerol-3-phosphate 3-phosphatidyltransferase synthesizes phosphatidylglycerophosphate (PGP). Sixth, phosphatidylglycerophosphatase and protein-tyrosine phosphatase dephosphorylates PGP to form phosphatidylglycerol (PG). Last, cardiolipin synthase catalyzes the synthesis of cardiolipin by transferring a phosphatidyl group from a second CDP-diacylglycerol to PG. It requires a divalent metal cation cofactor.

References:
PMID 3027100, PMID 3755721, PMID 3015943, PMID 1721057, PMID 16682971, PMID 16141072